Urea cycle in Escherichia coli TW07793
Subsystem of AGORA2 Escherichia coli TW07793, a genome-scale metabolic model of Escherichia coli TW07793, version 2.01. It holds 7 reactions and 10 genes.

- Acetyl-CoA + L-glutamate => N-acetyl-L-glutamate(2-) + Coenzyme A + proton in the cytosol. N-acetylglutamate synthase (EC 2.3.1.1), encoded by 869693.5.268_1.peg.
- N(2)-acetyl-L-ornithine + Water <=> Acetate + Ornithine in the cytosol. Acetylornithine deacetylase, reversible (EC 3.5.1.14, 3.5.1.16), encoded by 869693.5.106_14.peg or 869693.5.2107_10.peg or 869693.5.788_8.peg.
- Carbamoyl phosphate + Ornithine <=> L-citrulline + proton + hydrogenphosphate in the cytosol. ornithine carbamoyltransferase (EC 2.1.3.3), encoded by 869693.5.2877_21.peg or 869693.5.2882_21.peg.
- proton + Ornithine => Carbon dioxide + Putrescine in the cytosol. Ornithine Decarboxylase (EC 4.1.1.17), encoded by ECTW07793_RS03195 or ECTW07793_RS19350.
- S-Adenosylmethioninamine + Putrescine => 5-Methylthioadenosine + proton + Spermidine in the cytosol. Spermidine Synthase (EC 2.5.1.16), encoded by ECTW07793_RS06230.
- 2-acetamido-5-oxopentanoate + Nicotinamide adenine dinucleotide phosphate + hydrogenphosphate <=> N-acetyl-L-gamma-glutamyl phosphate(3-) + proton + Nicotinamide adenine dinucleotide phosphate - reduced in the cytosol. N-acetyl-g-glutamyl-phosphate reductase (EC 1.2.1.38), encoded by 869693.5.2559_5.peg.
- L-Glutamate 5-semialdehyde => 1-Pyrroline-5-carboxylate + Water + proton in the cytosol. L-Glutamate 5-Semialdehyde Dehydratase (Spontaneous), no gene assigned.